Vitamin B6 metabolism in Alcaligenes faecalis
Subsystem of KBase model GCF_000967305.2, a genome-scale metabolic model of Alcaligenes faecalis. It holds 11 reactions and 8 genes.
The model file names no subsystems; reactions are grouped by the subsystem or pathway that their identifiers have in BiGG, VMH, KEGG or MetaCyc, so a group may be only a fragment of its pathway.

1. pyridoxine 5'-phosphate synthase (rxn04070_c0), EC 2.6.99.2
   1-deoxy-D-xylulose5-phosphate + 3-Amino-2-oxopropyl phosphate → 2 H2O + Phosphate + H+ + Pyridoxine phosphate  (cytosol)
   Genes: pdxJ [UZ73_RS00620]

2. ATP:pyridoxine 5'-phosphotransferase (rxn01396_c0), EC 2.7.1.-, 2.7.1.35
   ATP + Pyridoxol ⇌ ADP + H+ + Pyridoxine phosphate  (cytosol)
   Genes: pdxK [UZ73_RS04450]

3. Pyridoxine 5-phosphate:oxygen oxidoreductase (deaminating) (rxn00209_c0), EC 1.4.3.5
   O2 + Pyridoxine phosphate → Pyridoxal phosphate + H2O2  (cytosol)
   Genes: pdxH [UZ73_RS06865]

4. ATP:pyridoxal 5'-phosphotransferase (rxn00124_c0), EC 2.7.1.35
   ATP + Pyridoxal ⇌ ADP + Pyridoxal phosphate + H+  (cytosol)
   Genes: pdxK [UZ73_RS04450]

5. D-erythrose 4-phosphate:NAD+ oxidoreductase (rxn01331_c0), EC 1.2.1.72
   H2O + NAD + D-Erythrose4-phosphate → NADH + 2 H+ + 4-Phosphoerythronate  (cytosol)
   Genes: gap [UZ73_RS06960] or UZ73_RS18725

6. NAD-dependent threonine 4-phosphate dehydrogenase (rxn03951_c0), EC 1.1.1.262
   NAD + 4-(Phosphonooxy)-threonine ⇌ NADH + H+ + 2-Amino-3-oxo-4-phosphonooxybutyrate  (cytosol)
   Genes: pdxA [UZ73_RS05075]

7. O-Phospho-4-hydroxy-L-threonine phospho-lyase (adding water) (rxn03446_c0), EC 4.2.3.1
   H2O + 4-(Phosphonooxy)-threonine → Phosphate + 4-Hydroxy-L-threonine  (cytosol)
   Genes: thrC [UZ73_RS05045]

8. ATP:pyridoxal 5'-phosphotransferase (rxn01807_c0), EC 2.7.1.35
   ATP + PM ⇌ ADP + H+ + Pyridoxamine phosphate  (cytosol)
   Genes: pdxK [UZ73_RS04450]

9. Pyridoxamine-5'-phosphate:oxygen oxidoreductase (deaminating) (rxn00208_c0), EC 1.4.3.5
   H2O + O2 + Pyridoxamine phosphate → NH3 + Pyridoxal phosphate + H2O2  (cytosol)
   Genes: pdxH [UZ73_RS06865]

10. O-Phospho-4-hydroxy-L-threonine:2-oxoglutarate aminotransferase (rxn03445_c0), EC 2.6.1.52
   2-Oxoglutarate + 4-(Phosphonooxy)-threonine ⇌ L-Glutamate + 2-Oxo-3-hydroxy-4-phosphobutanoate  (cytosol)
   Genes: serC [UZ73_RS02400] and serC [UZ73_RS04420]

11. Pyridoxal 5-phosphate synthase (rxn05144_c0)
   L-Glutamine + Glyceraldehyde3-phosphate + D-Ribulose5-phosphate → 3 H2O + Phosphate + Pyridoxal phosphate + L-Glutamate + H+  (cytosol)